Lactobacillus suebicus DSM 5007 = KCTC 3549 (Tjmoutinho/Lactobacillus): Primary bile acid biosynthesis
Organism: Paucilactobacillus suebicus DSM 5007 = KCTC 3549
6 reactions and 5 genes.
The model file names no subsystems; reactions are grouped by the subsystem or pathway that their identifiers have in BiGG, VMH, KEGG or MetaCyc, so a group may be only a fragment of its pathway.

- H2O + Taurochenodeoxycholate <-> Taurine + Chenodiol in the cytosol. chenodeoxycholoyltaurine amidohydrolase (EC 3.5.1.24, 3.5.1.74), encoded by 1423807_._3_._peg_._2499 or 1423807_._3_._peg_._294.
- H2O + Taurocholate <-> Taurine + Cholate in the cytosol. Taurocholate amidohydrolase (EC 3.5.1.24), encoded by 1423807_._3_._peg_._2499 or 1423807_._3_._peg_._294.
- H2O + Glycocholate <-> Glycine + Cholate in the cytosol. Glycocholate amidohydrolase (EC 3.5.1.24), encoded by 1423807_._3_._peg_._2499 or 1423807_._3_._peg_._294.
- H2O + Glycochenodeoxycholate <-> Glycine + Chenodiol in the cytosol. Glycochenodeoxycholate amidohydrolase (EC 3.5.1.24), encoded by 1423807_._3_._peg_._2499 or 1423807_._3_._peg_._294.
- Propionyl-CoA + Choloyl-CoA <-> CoA + 3alpha,7alpha,12alpha-Trihydroxy-5beta-24-oxocholestanoyl-CoA in the cytosol. 3alpha,7alpha,12alpha-trihydroxy-5beta-cholanoyl-CoA:propanoyl-CoA C-acyltransferase (EC 2.3.1.176), encoded by 1423807_._3_._peg_._1885 or 1423807_._3_._peg_._2472 or 1423807_._3_._peg_._998.
- Propionyl-CoA + Chenodeoxycholoyl-CoA <-> CoA + 3alpha,7alpha-Dihydroxy-5beta-24-oxocholestanoyl-CoA in the cytosol. Propanoyl-CoA:acetyl-CoA C-acyltransferase (EC 2.3.1.176), encoded by 1423807_._3_._peg_._1885 or 1423807_._3_._peg_._2472 or 1423807_._3_._peg_._998.

Genes: 1423807_._3_._peg_._2499, 1423807_._3_._peg_._294, 1423807_._3_._peg_._1885, 1423807_._3_._peg_._2472, 1423807_._3_._peg_._998